AGORA2 Escherichia coli PA47: Drug metabolism (part 1 of 2)
Organism: Escherichia coli PA47
184 reactions and 5 genes.

reaction | equation | compartment | EC | gene rule | PMID
1HIBUP_S_GLCAASE: 1-hydroxy S-ibuprofen beta-glucuronidase | 1-hydroxy S-ibuprofen-glucuronide + H2O -> 1-hydroxy S-ibuprofen + D-glucuronate + H+ | cytosol | - | 1005512.3.2137_56.peg or 1005512.3.2138_56.peg | -
1HMDGLUC_GLCAASE: 1-OH-midazolam-glucuronide beta-glucuronidase | 1-OH-midazolam-glucuronide + H2O -> 1-OH-midazolam + D-glucuronate | cytosol | - | 1005512.3.2137_56.peg or 1005512.3.2138_56.peg | -
2HATVACIDGLUC_GLCAASE: 2-hydroxy-atorvastatin-acyl-glucuronide beta-glucuronidase | 2-hydroxy-atorvastatin-acyl-glucuronide + H2O -> 2-hydroxy-atorvastatin-acid / ortho-hydroxy-atorvastatin acid + D-glucuronate + H+ | cytosol | - | 1005512.3.2137_56.peg or 1005512.3.2138_56.peg | -
2HATVLACGLUC_GLCAASE: 2-hydroxy-atorvastatin-lactone-glucuronide beta-glucuronidase | 2-hydroxy-atorvastatin-lactone-glucuronide + H2O -> 2-hydroxy-atorvastatin-lactone / ortho-hydroxy-atorvastatin lactone + D-glucuronate | cytosol | - | 1005512.3.2137_56.peg or 1005512.3.2138_56.peg | -
2HIBUP_S_GLCAASE: 2-hydroxy-S-ibuprofen beta-glucuronidase | 2-hydroxy S-ibuprofen-glucuronide + H2O -> 2-hydroxy-S-ibuprofen + D-glucuronate + H+ | cytosol | - | 1005512.3.2137_56.peg or 1005512.3.2138_56.peg | -
2OH_CBZ_GLC_GLCAASE: 2-Hydroxy Carbamazepine Glucuronide beta-glucuronidase | 2-Hydroxy Carbamazepine Glucuronide + H2O -> 2-Hydroxycarbamazepine + D-glucuronate | cytosol | - | 1005512.3.2137_56.peg or 1005512.3.2138_56.peg | -
2OH_MTZ_GLC_GLCAASE: 2-Hydroxymetronidazole Glucuronide beta-glucuronidase | 2-Hydroxymetronidazole Glucuronide + H2O -> 2-Hydroxymetronidazole + D-glucuronate | cytosol | - | 1005512.3.2137_56.peg or 1005512.3.2138_56.peg | -
3HIBUP_S_GLCAASE: 3-hydroxy S-ibuprofen beta-glucuronidase | 3-hydroxy S-ibuprofen-glucuronide + H2O -> 3-hydroxy S-ibuprofen + D-glucuronate + H+ | cytosol | - | 1005512.3.2137_56.peg or 1005512.3.2138_56.peg | -
3OH_CBZ_GLC_GLCAASE: 3-Hydroxy Carbamazepine Glucuronide beta-glucuronidase | 3-Hydroxy Carbamazepine Glucuronide + H2O -> 3-Hydroxycarbamazepine + D-glucuronate | cytosol | - | 1005512.3.2137_56.peg or 1005512.3.2138_56.peg | -
3OH_DLOR_GLC_GLCAASE: 3-Hydroxydesloratadine Glucuronide beta-glucuronidase | 3-Hydroxydesloratadine Glucuronide + H2O -> 3-Hydroxydesloratadine + D-glucuronate | cytosol | - | 1005512.3.2137_56.peg or 1005512.3.2138_56.peg | -
3OH_MDEA_GLC_GLCAASE: 3-Hydroxy N-Desethylamiodarone Glucuronide (3-Hydroxy_MDEA_Glc) (M15) beta-glucuronidase | 3-Hydroxy N-Desethylamiodarone Glucuronide (3-Hydroxy_MDEA_Glc) (M15) + H2O -> 3-Hydroxy N-Desethylamiodarone (3-Hydroxy_MDEA) (M8) + D-glucuronate | cytosol | - | 1005512.3.2137_56.peg or 1005512.3.2138_56.peg | -
3OH_MXN_GLC_GLCAASE: 3-Hydroxymorphinan O-Glucuronide beta-glucuronidase | 3-Hydroxymorphinan O-Glucuronide + H2O -> 3-Hydroxymorphinan + D-glucuronate | cytosol | - | 1005512.3.2137_56.peg or 1005512.3.2138_56.peg | -
4DH_TPNO_1GLC_GLCAASE: 4-Dehydroxytempol 1-O-Glucuronide beta-glucuronidase | 4-Dehydroxytempol 1-O-Glucuronide + H2O -> 4-Dehydroxytempol + D-glucuronate + H+ | cytosol | - | 1005512.3.2137_56.peg or 1005512.3.2138_56.peg | -
4HMDGLUC_GLCAASE: 4-OH-midazolam-glucuronide beta-glucuronidase | 4-OH-midazolam-glucuronide + H2O -> 4-OH-midazolam + D-glucuronate | cytosol | - | 1005512.3.2137_56.peg or 1005512.3.2138_56.peg | -
4OH_DCF_GLC_GLCAASE: 4-Hydroxydiclofenac Glucuronide beta-glucuronidase | 4-Hydroxydiclofenac Glucuronide + H2O -> 4-Hydroxydiclofenac + D-glucuronate + H+ | cytosol | - | 1005512.3.2137_56.peg or 1005512.3.2138_56.peg | -
4OH_KP_GLC_GLCAASE: 4-Hydroxybenzyl Ketoprofen Glucuronide beta-glucuronidase | 4-Hydroxybenzyl Ketoprofen Glucuronide + H2O -> 4-Hydroxybenzyl Ketoprofen + D-glucuronate + H+ | cytosol | - | 1005512.3.2137_56.peg or 1005512.3.2138_56.peg | -
4OH_LEVOLE_GLC_GLCAASE: 4-Hydroxy Levamisole Glucuronide beta-glucuronidase | 4-Hydroxy Levamisole Glucuronide + H2O -> 4-Hydroxy Levamisole (M1) + D-glucuronate | cytosol | - | 1005512.3.2137_56.peg or 1005512.3.2138_56.peg | -
4OH_METH_GLC_GLCAASE: 4-Hydroxymethamphetamine Glucuronide beta-glucuronidase | 4-Hydroxymethamphetamine Glucuronide + H2O -> 4-Hydroxymethamphetamine + D-glucuronate + H+ | cytosol | - | 1005512.3.2137_56.peg or 1005512.3.2138_56.peg | -
4OH_PROPL_GLC_GLCAASE: 4-Hydroxypropranolol Glucuronide beta-glucuronidase | 4-Hydroxypropranolol Glucuronide + H2O -> 4-Hydroxypropanolol + D-glucuronate | cytosol | - | 1005512.3.2137_56.peg or 1005512.3.2138_56.peg | -
4OH_TRZ_GLC_GLCAASE: 4-Hydroxy Triazolam Glucuronide beta-glucuronidase | 4-Hydroxy Triazolam Glucuronide + H2O -> 4-Hydroxytriazolam + D-glucuronate | cytosol | - | 1005512.3.2137_56.peg or 1005512.3.2138_56.peg | -
4OH_VCZ_GLC_GLCAASE: 4-Hydroxyvoriconazole Glucuronide beta-glucuronidase | 4-Hydroxyvoriconazole Glucuronide + H2O -> 4-Hydroxyvoriconazole + D-glucuronate + H+ | cytosol | - | 1005512.3.2137_56.peg or 1005512.3.2138_56.peg | -
5OHFVSGLU_GLCAASE: 5-hydroxy-fluvastatin-glucuronide beta-glucuronidase | 5-hydroxy-fluvastatin-glucuronide + H2O -> 5-hydroxy-fluvastatin + D-glucuronate | cytosol | - | 1005512.3.2137_56.peg or 1005512.3.2138_56.peg | -
5OH_SULFP_GLC_GLCAASE: 5-Hydroxy-Sulfapyridine-O-Glucuronide beta-glucuronidase | 5-Hydroxy-Sulfapyridine-O-Glucuronide + H2O -> 5-Hydroxy-Sulfapyridine + D-glucuronate + H+ | cytosol | - | 1005512.3.2137_56.peg or 1005512.3.2138_56.peg | -
6BHGLZGLC_GLCAASE: 6-beta-OH-gliclazide-glucuronide beta-glucuronidase | 6-beta-OH-gliclazide-glucuronide + H2O -> 6-beta-OH-gliclazide + D-glucuronate | cytosol | - | 1005512.3.2137_56.peg or 1005512.3.2138_56.peg | -
6OHFVSGLU_GLCAASE: 6-hydroxy-fluvastatin-glucuronide beta-glucuronidase | 6-hydroxy-fluvastatin-glucuronide + H2O -> 6-hydroxy-fluvastatin + D-glucuronate | cytosol | - | 1005512.3.2137_56.peg or 1005512.3.2138_56.peg | -
7BHGLZ_GLCAASE: 7-beta-OH-gliclazide beta-glucuronidase | 7-beta-OH-gliclazide-glucuronide + H2O -> 7-beta-OH-gliclazide + D-glucuronate | cytosol | - | 1005512.3.2137_56.peg or 1005512.3.2138_56.peg | -
7OH_EFV_GLC_GLCAASE: 7-hydroxy-Efavirenz Glucuronide beta-glucuronidase | 7-hydroxy-Efavirenz Glucuronide + H2O -> 7-hydroxy-Efavirenz + D-glucuronate + H+ | cytosol | - | 1005512.3.2137_56.peg or 1005512.3.2138_56.peg | -
814DIOH_EFV_GLC_GLCAASE: 8 14-Dihydroxyefavirenz Glucuronide beta-glucuronidase | 8,14-Dihydroxyefavirenz Glucuronide + H2O -> 8,14-Dihydroxyefavirenz + D-glucuronate + H+ | cytosol | - | 1005512.3.2137_56.peg or 1005512.3.2138_56.peg | -
8OH_EFV_GLC_GLCAASE: 8-hydroxy-Efavirenz Glucuronide beta-glucuronidase | 8-hydroxy-Efavirenz Glucuronide + H2O -> 8-hydroxy-Efavirenz + D-glucuronate + H+ | cytosol | - | 1005512.3.2137_56.peg or 1005512.3.2138_56.peg | -
AC5ASAc: 5-aminosalicylic acid acetylation | 5-Aminosalicylic Acid (Mesalamine) + Acetyl-CoA -> N-Acetyl-5-Aminosalicylic Acid + CoA | cytosol | - | 1005512.3.1987_48.peg or 1005512.3.1988_48.peg | -
ACMPGLU_GLCAASE: Acetaminophen glucuronide beta-glucuronidase | Acetaminophen glucuronide + H2O -> acetaminophen/ paracetamol + D-glucuronate | cytosol | - | 1005512.3.2137_56.peg or 1005512.3.2138_56.peg | -
ACMP_GLC_GLCAASE: Acetaminophen Glucuronide beta-glucuronidase | Acetaminophen Glucuronide + H2O -> acetaminophen/ paracetamol + D-glucuronate | cytosol | - | 1005512.3.2137_56.peg or 1005512.3.2138_56.peg | -
AC_AMN_B_GLY_GLC_GLCAASE: Acetyl 4-Aminobenzoylglycine Glucuronide beta-glucuronidase | Acetyl 4-Aminobenzoylglycine Glucuronide + H2O -> Acetyl 4-Aminobenzoylglycine + D-glucuronate | cytosol | - | 1005512.3.2137_56.peg or 1005512.3.2138_56.peg | -
ALKP_R788epp: Glycerone Phosphate Phosphohydrolase (Fostamatinib), periplasmatic | O2 [periplasm] + R788 (Fostamatinib) [periplasm] -> CO2 [periplasm] + H+ [cytosol] + phosphate [cytosol] + R406 [periplasm] | several | - | - | -
ALPZ_4OH_GLC_GLCAASE: 4-Hydroxyalprazolam Glucuronide beta-glucuronidase | 4-Hydroxyalprazolam Glucuronide + H2O -> 4-Hydroxyalprazolam + D-glucuronate | cytosol | - | 1005512.3.2137_56.peg or 1005512.3.2138_56.peg | -
ALPZ_AOH_GLC_GLCAASE: Alpha-Hydroxyalprazolam Glucuronide beta-glucuronidase | Alpha-Hydroxyalprazolam Glucuronide + H2O -> Alpha-Hydroxyalprazolam + D-glucuronate | cytosol | - | 1005512.3.2137_56.peg or 1005512.3.2138_56.peg | -
AM14_GLC_GLCAASE: Desmethylalfentanil Glucuronide (AM14 Glucuronide) beta-glucuronidase | Desmethylalfentanil Glucuronide (AM14 Glucuronide) + H2O -> Desmethylalfentanil (AM14) + D-glucuronate + H+ | cytosol | - | 1005512.3.2137_56.peg or 1005512.3.2138_56.peg | -
AM1CGLC_GLCAASE: AM1c-glucuronide (cyclosporine) beta-glucuronidase | AM1c-glucuronide (cyclosporine) + H2O -> AM1c (cyclosporine) + D-glucuronate | cytosol | - | 1005512.3.2137_56.peg or 1005512.3.2138_56.peg | -
AM5_GLC_GLCAASE: N-(4-Hydroxyphenyl)Propanamide Glucuronide (AM5 Glucuronide) beta-glucuronidase | N-(4-Hydroxyphenyl)Propanamide Glucuronide (AM5 Glucuronide) + H2O -> N-(4-Hydroxyphenyl)Propanamide (AM5) + D-glucuronate + H+ | cytosol | - | 1005512.3.2137_56.peg or 1005512.3.2138_56.peg | -
AM6_GLC_GLCAASE: Desmethylnoralfentanil Glucuronide (AM6 Glucuronide) beta-glucuronidase | Desmethylnoralfentanil Glucuronide (AM6 Glucuronide) + H2O -> Desmethylnoralfentanil (AM6) + D-glucuronate + H+ | cytosol | - | 1005512.3.2137_56.peg or 1005512.3.2138_56.peg | -
AMIO_C_GLC_GLCAASE: Carboxylamiodarone Glucuronide (M19) beta-glucuronidase | Carboxylamiodarone Glucuronide (M19) + H2O -> Carboxylamiodarone (M12) + D-glucuronate + H+ | cytosol | - | 1005512.3.2137_56.peg or 1005512.3.2138_56.peg | -
AMIO_GLC_GLCAASE: Amiodarone Glucuronide (M16) beta-glucuronidase | Amiodarone Glucuronide (M16) + H2O -> Amiodarone + D-glucuronate + H+ | cytosol | - | 1005512.3.2137_56.peg or 1005512.3.2138_56.peg | -
AMNTD_M6_GLC_GLCAASE: Amantadine M6 Glucuronide beta-glucuronidase | Amantadine M6 Glucuronide + H2O -> Oxidation Product Of M3 M6 + D-glucuronate | cytosol | - | 1005512.3.2137_56.peg or 1005512.3.2138_56.peg | -
AMN_B_GLY_GLC_GLCAASE: 4-Aminobenzoylglycine Glucuronide beta-glucuronidase | 4-Aminobenzoylglycine Glucuronide + H2O -> 4-Aminobenzoylglycine + D-glucuronate | cytosol | - | 1005512.3.2137_56.peg or 1005512.3.2138_56.peg | -
ATVACYLGLUC_GLCAASE: atorvastatin-acyl-glucuronide / G2 beta-glucuronidase | atorvastatin-acyl-glucuronide / G2 -> atorvastatin-lactone + D-glucuronate | cytosol | - | 1005512.3.2137_56.peg or 1005512.3.2138_56.peg | -
ATVETHGLUC_GLCAASE: atorvastatin-ether-glucuronide -G1 beta-glucuronidase | atorvastatin-ether-glucuronide -G1 + 2 H2O -> atorvastatin-acid + 2 D-glucuronate | cytosol | - | 1005512.3.2137_56.peg or 1005512.3.2138_56.peg | -
ATVLACGLUC_GLCAASE: atorvastatin-lactone-ether-glucuronide / G3 beta-glucuronidase | atorvastatin-lactone-ether-glucuronide / G3 + H2O -> atorvastatin-lactone + D-glucuronate | cytosol | - | 1005512.3.2137_56.peg or 1005512.3.2138_56.peg | -
BHPM_GLC_GLCAASE: Bis-(P-Hydroxy-Phenyl)-Pyridyl-2-Methane Glucuronide beta-glucuronidase | Bis-(P-Hydroxy-Phenyl)-Pyridyl-2-Methane Glucuronide + H2O -> (Bis-(P-Hydroxyphenyl)-Pyridyl-2-Methane + D-glucuronate + H+ | cytosol | - | 1005512.3.2137_56.peg or 1005512.3.2138_56.peg | -
BILR_M10_GLCAASE: BILR M10 beta-glucuronidase | BILR M10 + H2O -> BILR 355 + D-glucuronate + H+ | cytosol | - | 1005512.3.2137_56.peg or 1005512.3.2138_56.peg | -
BILR_M12_GLCAASE: BILR M12 beta-glucuronidase | BILR M12 + H2O -> BILR M7 + D-glucuronate + H+ | cytosol | - | 1005512.3.2137_56.peg or 1005512.3.2138_56.peg | -
BILR_M15_GLCAASE: BILR M15 beta-glucuronidase | BILR M15 + H2O -> BILR M14 + D-glucuronate + H+ | cytosol | - | 1005512.3.2137_56.peg or 1005512.3.2138_56.peg | -
BILR_M16_GLCAASE: BILR M16 beta-glucuronidase | BILR M16 + H2O -> BILR 355 + D-glucuronate + H+ | cytosol | - | 1005512.3.2137_56.peg or 1005512.3.2138_56.peg | -
BSN_GLC_GLCAASE: Bosentan Glucuronide beta-glucuronidase | Bosentan Glucuronide + H2O -> Bosentan + D-glucuronate + H+ | cytosol | - | 1005512.3.2137_56.peg or 1005512.3.2138_56.peg | -
BZ_GLC_GLCAASE: Benzoic Acid Glucuronide beta-glucuronidase | Benzoic Acid Glucuronide + H2O -> benzoate + D-glucuronate + H+ | cytosol | - | 1005512.3.2137_56.peg or 1005512.3.2138_56.peg | -
CAP_NRepp: Chloramphenicol Microbiota nitroreduction, periplasmatic | Chloramphenicol [periplasm] + H+ [cytosol] + NADPH [cytosol] <-> H2O [cytosol] + NADP+ [cytosol] + Nitrosochloramphenicol [periplasm] | several | - | - | -
CARIBUP_S_GLCAASE: S-carboxy ibuprofen beta-glucuronidase | S-carboxy ibuprofen glucuronide + H2O -> S-carboxy ibuprofen + D-glucuronate + H+ | cytosol | - | 1005512.3.2137_56.peg or 1005512.3.2138_56.peg | -
CBZ_GLC_GLCAASE: Carbamazepine Glucuronide beta-glucuronidase | Carbamazepine Glucuronide + H2O -> Carbamazepine + D-glucuronate | cytosol | - | 1005512.3.2137_56.peg or 1005512.3.2138_56.peg | -
CCOuqpp: Cytochrome Cbb3 oxidase (Ubiquinol), periplasmatic | 4 H+ [cytosol] + 0.5 O2 [cytosol] + Ubiquinol-8 [cytosol] -> H2O [cytosol] + 4 H+ [periplasm] + Ubiquinone-8 [cytosol] | several | - | - | -
CD6168_GLC_GLCAASE: CD6168 Glucuronide beta-glucuronidase | CD6168 Glucuronide + H2O -> CD6168 + D-glucuronate + 2 H+ | cytosol | - | 1005512.3.2137_56.peg or 1005512.3.2138_56.peg | -
CHLPHNCL_GLC_GLCAASE: Chloramphenicol 3-Glucuronide beta-glucuronidase | Chloramphenicol 3-Glucuronide + H2O -> Chloramphenicol + D-glucuronate | cytosol | - | 1005512.3.2137_56.peg or 1005512.3.2138_56.peg | -
CLCXB_C_GLC_GLCAASE: Carboxycelecoxib Glucuronide beta-glucuronidase | Carboxycelecoxib Glucuronide + H2O -> Carboxycelecoxib + D-glucuronate + H+ | cytosol | - | 1005512.3.2137_56.peg or 1005512.3.2138_56.peg | -
CLCXB_GLC_GLCAASE: Celecoxib Glucuronide beta-glucuronidase | Celecoxib Glucuronide + H2O -> Celecoxib + D-glucuronate | cytosol | - | 1005512.3.2137_56.peg or 1005512.3.2138_56.peg | -
CLOBI_GLC_GLCAASE: Clopidogrel Acyl-Beta-D-Glucuronide beta-glucuronidase | Clopidogrel Acyl-Beta-D-Glucuronide + H2O -> Clopidogrel Carboxylic Acid + D-glucuronate | cytosol | - | 1005512.3.2137_56.peg or 1005512.3.2138_56.peg | -
CVM1GLUC_GLCAASE: cerivastatin-M1-glucuronide beta-glucuronidase | cerivastatin-M1-glucuronide + H2O -> cerivastatin-M1 + D-glucuronate | cytosol | - | 1005512.3.2137_56.peg or 1005512.3.2138_56.peg | -
CVM23GLUC_GLCAASE: cerivastatin-M23-glucuronide beta-glucuronidase | cerivastatin-M23-glucuronide + H2O -> cerivastatin-M23 + D-glucuronate | cytosol | - | 1005512.3.2137_56.peg or 1005512.3.2138_56.peg | -
CZP_NRepp: Clonazepam Microbiota nitroreduction, periplasmatic | Clonazepam [periplasm] + 3 H+ [cytosol] + 3 NADPH [cytosol] <-> 7-Aminoclonazepam [periplasm] + 2 H2O [cytosol] + 3 NADP+ [cytosol] | several | - | - | -
DAA_GLC_GLCAASE: Deaminated Amiodarone Glucuronide (M14) beta-glucuronidase | Deaminated Amiodarone Glucuronide (M14) + H2O -> Deaminated Amiodarone (M5) + D-glucuronate | cytosol | - | 1005512.3.2137_56.peg or 1005512.3.2138_56.peg | -
DCF_GLC_GLCAASE: Diclofenac Acyl Glucuronide beta-glucuronidase | Diclofenac Acyl Glucuronide + H2O -> Diclofenac + D-glucuronate + H+ | cytosol | - | 1005512.3.2137_56.peg or 1005512.3.2138_56.peg | -
DDEA_GLC_GLCAASE: Di-N-Desethylamiodarone Glucuronide Conjugate (DDEA_Glc) beta-glucuronidase | Di-N-Desethylamiodarone Glucuronide Conjugate (DDEA_Glc) + H2O -> Di-N-Desethylamiodarone (DDEA) + D-glucuronate | cytosol | - | 1005512.3.2137_56.peg or 1005512.3.2138_56.peg | -
DES_ASTZL_GLC_GLCAASE: Desmethylastemozole Glucuronide beta-glucuronidase | Desmethylastemozole Glucuronide + H2O -> Desmethylastemizole + D-glucuronate | cytosol | - | 1005512.3.2137_56.peg or 1005512.3.2138_56.peg | -
DIGOXIN_GLC_GLCAASE: Digoxin 16-Glucuronide beta-glucuronidase | Digoxin 16-Glucuronide + H2O -> Digoxin + D-glucuronate + H+ | cytosol | - | 1005512.3.2137_56.peg or 1005512.3.2138_56.peg | -
DLB_GLC_GLCAASE: Deleobuvir Glucuronide beta-glucuronidase | Deleobuvir Glucuronide + H2O -> Deleobuvir + D-glucuronate + 2 H+ | cytosol | - | 1005512.3.2137_56.peg or 1005512.3.2138_56.peg | -
DNPZ_M11_GLCAASE: Donepezil Metabolite M11 beta-glucuronidase | Donepezil Metabolite M11 + H2O -> 6-O-Desmethyldonepezil + D-glucuronate | cytosol | - | 1005512.3.2137_56.peg or 1005512.3.2138_56.peg | -
DNPZ_M12_GLCAASE: Donepezil Metabolite M12 beta-glucuronidase | Donepezil Metabolite M12 + H2O -> 5-O-Desmethyl Donepezil + D-glucuronate | cytosol | - | 1005512.3.2137_56.peg or 1005512.3.2138_56.peg | -
DNPZ_M13_GLCAASE: Donepezil Metabolite M13 beta-glucuronidase | Donepezil Metabolite M13 + H2O -> Donepezil Metabolite M9 + D-glucuronate | cytosol | - | 1005512.3.2137_56.peg or 1005512.3.2138_56.peg | -
DNPZ_M14_GLCAASE: Donepezil Metabolite M14 beta-glucuronidase | Donepezil Metabolite M14 + H2O -> Donepezil Metabolite M9 + D-glucuronate | cytosol | - | 1005512.3.2137_56.peg or 1005512.3.2138_56.peg | -
DOH_ETR_GLC_GLCAASE: Etravarine Dihydroxylated Glucuronide beta-glucuronidase | Etravarine Dihydroxylated Glucuronide + H2O -> Etravarine Dihydroxylated (M4, M5, M6) + D-glucuronate + H+ | cytosol | - | 1005512.3.2137_56.peg or 1005512.3.2138_56.peg | -
DOH_VCZ_GLC_GLCAASE: Dihydroxyvoriconazole Glucuronide beta-glucuronidase | Dihydroxyvoriconazole Glucuronide + H2O -> Dihydroxyvoriconazole + D-glucuronate + H+ | cytosol | - | 1005512.3.2137_56.peg or 1005512.3.2138_56.peg | -
DXO_GLC_GLCAASE: Dextrorphan O-Glucuronide beta-glucuronidase | Dextrorphan O-Glucuronide + H2O -> Dextrorphan + D-glucuronate + H+ | cytosol | - | 1005512.3.2137_56.peg or 1005512.3.2138_56.peg | -
EFV_GLC_GLCAASE: Efavirenz Glucuronide beta-glucuronidase | Efavirenz Glucuronide + H2O -> Efavirenz + D-glucuronate + H+ | cytosol | - | 1005512.3.2137_56.peg or 1005512.3.2138_56.peg | -
ELTR_GLC_GLCAASE: Eltrombopag Glucuronide (M2) beta-glucuronidase | Eltrombopag Glucuronide (M2) + H2O -> Eltrombopag + D-glucuronate + H+ | cytosol | - | 1005512.3.2137_56.peg or 1005512.3.2138_56.peg | -
ELTR_M4_GLCAASE: Eltrombopag M4 (Glucuronide Conjugate) beta-glucuronidase | Eltrombopag M4 (Glucuronide Conjugate) + H2O -> D-glucuronate + H+ + Sb_Y (Intermediate Of M4) | cytosol | - | 1005512.3.2137_56.peg or 1005512.3.2138_56.peg | -
ESTRADIOLGLC_GLCAASE: Estradiol-17-glucuronide beta-glucuronidase | 17beta-estradiol 3-glucosiduronic acid + H2O -> Estradiol c + D-glucuronate + H+ | cytosol | - | 1005512.3.2137_56.peg or 1005512.3.2138_56.peg | -
ESTRIOLGLC_GLCAASE: Estriol-16-glucuronide beta-glucuronidase | 16-Glucuronide-estriol + H2O -> Estriol c + D-glucuronate + H+ | cytosol | - | 1005512.3.2137_56.peg or 1005512.3.2138_56.peg | -
ESTRONEGLC_GLCAASE: Estrone-3-glucuronide beta-glucuronidase | estrone 3-glucosiduronic acid + H2O -> Estrone cytosol + D-glucuronate + H+ | cytosol | - | 1005512.3.2137_56.peg or 1005512.3.2138_56.peg | -
EZTMB_GLC_GLCAASE: Ezetimibe Glucuronide beta-glucuronidase | Ezetimibe Glucuronide + H2O -> Ezetimibe + D-glucuronate | cytosol | - | 1005512.3.2137_56.peg or 1005512.3.2138_56.peg | -
FCSND: Cytosine Deaminase (5-Fluorocytosine) | 5-Fluorocytosine + H2O + H+ -> 5-Fluorouracil + Ammonium | cytosol | - | 1005512.3.569.peg | -
FCSNDepp: Cytosine Deaminase (5-Fluorocytosine), periplasmatic | 5-Fluorocytosine + H2O + H+ -> 5-Fluorouracil + Ammonium | periplasm | - | - | -
FVSGLUC_GLCAASE: fluvstatin-glucuronide beta-glucuronidase | fluvstatin-glucuronide + H2O -> fluvastatin + D-glucuronate | cytosol | - | 1005512.3.2137_56.peg or 1005512.3.2138_56.peg | -
FVSTETGLU_GLCAASE: des-isopropyl-dihydro-fluvastatin-tetranor-glucuronide beta-glucuronidase | des-isopropyl-dihydro-fluvastatin-tetranor-glucuronide + H2O -> des-isopropyl-dihydro-fluvastatin-tetranor + D-glucuronate | cytosol | - | 1005512.3.2137_56.peg or 1005512.3.2138_56.peg | -
GLTMN_GLC_GLCAASE: Galantamine Glucuronide beta-glucuronidase | Galantamine Glucuronide + H2O -> D-glucuronate + Galantamine | cytosol | - | 1005512.3.2137_56.peg or 1005512.3.2138_56.peg | -
GMFL_GLC_GLCAASE: Gemfibrozil 1-O-Beta-Glucuronide beta-glucuronidase | Gemfibrozil 1-O-Beta-Glucuronide + H2O -> D-glucuronate + Gemfibrozil + H+ | cytosol | - | 1005512.3.2137_56.peg or 1005512.3.2138_56.peg | -
GMFL_MIII_GLC_GLCAASE: M3 Glucuronide beta-glucuronidase | M3 Glucuronide + H2O -> D-glucuronate + Gemfibrozil M3 (Benzoic Acid Metabolite) + H+ | cytosol | - | 1005512.3.2137_56.peg or 1005512.3.2138_56.peg | -